One subsystem of 495.31 (emmamglass/PATHGENN), a genome-scale metabolic model of Neisseria elongata: 8 reactions and 8 genes.
The model file names no subsystems; reactions are grouped by the subsystem or pathway that their identifiers have in BiGG, VMH, KEGG or MetaCyc, so a group may be only a fragment of its pathway.
Gene identifiers with a prefix, such as nel:NELON_01330, appear to be sequence matches in KEGG and can belong to other species.

1. Fructose-Bisphosphate Aldolase, Putative, EC 4.1.2.13
   Glycerone-phosphate + Glyceraldehyde3-phosphate <-> D-fructose-1,6-bisphosphate  (cytosol)
   Genes: nel:NELON_01330

2. Fructose-1,6-Bisphosphatase, Putative / D-Fructose-1,6-Bisphosphate 1-Phosphohydrolase, Putative / Fbpase, Putative, EC 3.1.3.11
   H2O + D-fructose-1,6-bisphosphate <-> Phosphate + D-fructose-6-phosphate  (cytosol)
   Genes: nel:NELON_07480

3. L-glutamate:coenzyme F420-0 ligase (GDP-forming), EC 6.3.2.31
   10-[(2S,3S,4R)-5-{[(1S)-1-carboxylatoethyl phosphonato]oxy}-2,3,4-trihydroxypentyl]-8-hydroxy- 2,4-dioxo-2H,3H,4H,10H-pyrimido[4,5-b]quinolin-3-ide + L-Glutamate + GTP -> Coenzyme F420-1 + Phosphate + GDP + H+  (cytosol)
   Genes: nal:B005_0946

4. L-glutamate:coenzyme F420-1 ligase (GDP-forming), EC 6.3.2.34
   Coenzyme F420-1 + L-Glutamate + GTP -> Coenzyme F420 + Phosphate + GDP + H+  (cytosol)
   Genes: nal:B005_0946

5. rxn07849, EC 1.2.99.5
   Formylmethanofuran + H2O <-> Methanofuran + Formate  (cytosol)
   Genes: mmh:Mmah_0952 or afu:AF_0433

6. Formate dehydrogenase (NADP+), EC 1.17.1.10, 1.2.1.43
   NADP + Formate -> NADPH + CO2  (cytosol)
   Genes: geb:GM18_3695

7. 5,10-methylenetetrahydromethanopterin:glycine hydroxymethyltransferase, EC 2.1.2.-, 2.1.2.1
   H4MPT + L-Serine <-> 5,10-Methylenetetrahydromethanopterin + H2O + Glycine  (cytosol)
   Genes: nel:NELON_09740

8. S-(Hydroxymethyl)Glutathione Synthase, EC 4.4.1.22
   GSH + Formaldehyde <-> S-(Hydroxymethyl)glutathione  (cytosol)
   Genes: pll:I858_008940

Genes: nel:NELON_01330, nal:B005_0946, geb:GM18_3695, mmh:Mmah_0952, afu:AF_0433, nel:NELON_07480, nel:NELON_09740, pll:I858_008940

Subsystem: Methane metabolism